# D-Amino acid metabolism - Nostoc sp. PCC 7120
KEGG pathway ana00470
Organism: Nostoc sp. PCC 7120 (Prokaryotes > Bacteria > Cyanobacteriota > Nostoc)
The steps and any description are KEGG's general ones. This genome's genes are matched to them by orthology.
Class: Metabolism > Metabolism of other amino acids

Reactions
* L-Alanine <=> D-Alanine (R00401, EC 5.1.1.1). Catalysed by alanine racemase: alr2458.
* D-Alanine => D-Alanyl-D-alanine. ATP + 2 D-Alanine <=> ADP + Orthophosphate + D-Alanyl-D-alanine (R01150, EC 6.3.2.4). Catalysed by D-alanine-D-alanine ligase: all0980.
* D-Glutamine => D-Glutamate. D-Glutamine + H2O <=> D-Glutamate + Ammonia (R01579, EC 3.5.1.2). Catalysed by glutaminase: all2934, all4774; phosphoribosylformylglycinamidine synthase subunit PurQ / glutaminase: alr2475.
* D-Glutamate => UDP-N-acetylmuramoyl-L-alanyl-D-glutamate. ATP + UDP-N-acetylmuramoyl-L-alanine + D-Glutamate <=> ADP + Orthophosphate + UDP-N-acetylmuramoyl-L-alanyl-D-glutamate (R02783, EC 6.3.2.9). Catalysed by UDP-N-acetylmuramoylalanine--D-glutamate ligase: alr4112.
* D-Glutamate => N-Acetyl-D-glutamate. D-Glutamate + Acetyl-CoA <=> N-Acetyl-D-glutamate + CoA (R13096, EC 2.3.1.-). Catalysed by D-glutamate N-acetyltransferase: all3531.
* N-Acetyl-D-glutamate <=> N-Acetyl-L-glutamate (R13097, EC 5.1.1.25). Catalysed by L-Ala-D/L-Glu epimerase / N-acetyl-D-glutamate racemase: all3532.
* L-Glutamate <=> D-Glutamate (R00260, EC 5.1.1.3). Catalysed by glutamate racemase: alr0094.
* LL-2,6-Diaminoheptanedioate <=> meso-2,6-Diaminoheptanedioate (R02735, EC 5.1.1.7). Catalysed by diaminopimelate epimerase: alr2048, dapF (alr4841).
* meso-2,6-Diaminoheptanedioate => L-Lysine. meso-2,6-Diaminoheptanedioate <=> L-Lysine + CO2 (R00451, EC 4.1.1.20). Catalysed by diaminopimelate decarboxylase: all2997.
